One subsystem of blankName (saracardoso/Metabolic_Models), a genome-scale metabolic model of Homo sapiens: 8 reactions and 205 genes.

1. MAR07624, EC 3.2.2.19
   [protein]-omega-N-(ADP-D-ribosyl)-L-arginine + H2O => [protein]-L-arginine + ADP-ribose  (cytosol)
   Genes: ADPRH
   KEGG R07626; MetaNetX MNXR111228

2. MAR07622, EC 3.5.3.15
   [protein]-L-arginine + H2O => [protein]-L-citrulline + NH4+  (cytosol)
   Genes: PADI2 or PADI3 or PADI1 or PADI4 or PADI6
   KEGG R02621; MetaNetX MNXR107622 Closed in the default model.

3. MAR09735
   [protein]-L-citrulline + H2O => [protein] + citrulline  (cytosol) Closed in the default model.

4. MAR07282
   [protein] + asparagine => [protein]-L-asparagine + H2O  (cytosol)

5. MAR07621
   [protein] + arginine => [protein]-L-arginine + H2O  (cytosol)

6. MAR07626, EC 3.2.2.19
   H2O + N(omega)-(ADP-D-ribosyl)-L-arginine => ADP-ribose + arginine  (cytosol)
   Genes: ADPRH
   KEGG R01886; MetaNetX MNXR107218

7. MAR07617, EC 2.7.10.1, 2.7.10.2, 2.7.12.1, 2.7.12.2
   [protein]-L-tyrosine + ATP => [protein]-tyrosine-phosphate + ADP + H+  (cytosol)
   Genes: (ERBB2 and EGFR) or (MAP2K2 and MAP2K1) or (PTK2B and EPHA1 and LCK) or (FLT4 and KDR) or FGR or MATK or DYRK4 or BTK or FYN or CLK1 or INSRR or MUSK or MAP2K3 or EPHA3 or ROS1 or STYK1 or TNK2 or LTK or ERBB3 or MAP2K4 or TIE1 or FGFR2 or FGFR3 or TESK2 or EPHA8 or TXK or MAP2K7 or FGFR1 or EPHA6 or TYRO3 or JAK2 or ABL1 or PTK6 or HCK or BMX or FLT1 or CSK or DYRK1B or TYK2 or JAK3 or MET or EPHB6 or TESK1 or MAP2K6 or FRK or PTK7 or TTK or CLK4 or ITK or PDGFRB or ZAP70 or EPHA4 or TEK or FLT3 or SRMS or DYRK2 or EPHB2 or PDGFRA or EPHA7 or TEC or BLK or MAP2K5 or IGF1R or NTRK3 or LMTK3 or EPHA2 or ABL2 or DYRK3 or EPHA5 or NTRK2 or FER or MERTK or EPHB1 or KIT or DYRK1A or FGFR4 or JAK1 or DDR2 or RYK or MST1R or LMTK2 or SYK or RET or AXL or SPRYD3 or PBK or ROR2 or PTK2 or ALK or INSR or PEAK1 or TNK1 or YES1 or CLK2 or ERBB4 or CLK3 or FES or CSF1R or EPHB3 or EPHA10 or ROR1 or EPHB4 or SRC or NTRK1 or DDR1 or INSL3 or LYN or PRAG1
   KEGG R02584; MetaNetX MNXR107595 Closed in the default model.

8. MAR07618, EC 3.1.3.48
   [protein]-tyrosine-phosphate + H2O => [protein]-L-tyrosine + Pi  (cytosol)
   Genes: PTPRN or PTPRU or EYA2 or PTPN3 or PTPN21 or PTPN18 or PTPN23 or CDC14A or DUSP13B or PTPRH or PTPRC or CDC14B or DUSP12 or SSH1 or PTPN4 or MTMR3 or CDKN3 or CDC25B or EYA1 or PTPRS or PTPRZ1 or DUSP3 or PTPMT1 or PTPN5 or DUSP16 or PTPN6 or PTP4A1 or EYA4 or EPM2A or DUSP22 or DNAJC6 or DUSP1 or DUSP4 or PTPRB or PTPN12 or STYXL1 or DUSP9 or PTPRE or PTPRA or DUSP26 or PTPN22 or DUSP5 or DUSP6 or SSH2 or PTPRF or DUSP10 or ACP1 or PTPN7 or DUSP11 or PTPRG or PTPRJ or DUSP15 or PTPRO or PTPN14 or PTPRK or PTPRR or PTPRD or PTPRN2 or DUSP2 or PTPDC1 or EYA3 or CDC25C or DUSP23 or DUSP19 or PTPN13 or CDC25A or DUSP7 or DUSP18 or PTPN9 or FRMPD2 or SSH3 or PTPRM or PTPN2 or PTPN11 or PTP4A2 or PTP4A3 or DUSP8 or DUSP28 or DUSP29 or DUSP21 or PTPRT or PTPN1 or STYXL2 or CHMP4A or TPTE or DUSP14
   KEGG R02585; MetaNetX MNXR107596 Closed in the default model.

Genes: ERBB2, EGFR, MAP2K2, MAP2K1, PTK2B, EPHA1, LCK, FLT4, KDR, FGR, MATK, DYRK4, BTK, FYN, CLK1, INSRR, MUSK, MAP2K3, EPHA3, ROS1, STYK1, TNK2, LTK, ERBB3, MAP2K4, TIE1, FGFR2, FGFR3, TESK2, EPHA8, TXK, MAP2K7, FGFR1, EPHA6, TYRO3, JAK2, ABL1, PTK6, HCK, BMX, FLT1, CSK, DYRK1B, TYK2, JAK3, MET, EPHB6, TESK1, MAP2K6, FRK, PTK7, TTK, CLK4, ITK, PDGFRB, ZAP70, EPHA4, TEK, FLT3, SRMS, DYRK2, EPHB2, PDGFRA, EPHA7, TEC, BLK, MAP2K5, IGF1R, NTRK3, LMTK3, EPHA2, ABL2, DYRK3, EPHA5, NTRK2, FER, MERTK, EPHB1, KIT, DYRK1A, FGFR4, JAK1, DDR2, RYK, MST1R, LMTK2, SYK, RET, AXL, SPRYD3, PBK, ROR2, PTK2, ALK, INSR, PEAK1, TNK1, YES1, CLK2, ERBB4, CLK3, FES, CSF1R, EPHB3, EPHA10, ROR1, EPHB4, SRC, NTRK1, DDR1, INSL3, LYN, PRAG1, PTPRN, PTPRU, EYA2, PTPN3, PTPN21, PTPN18, PTPN23, CDC14A, DUSP13B, PTPRH, PTPRC, CDC14B, DUSP12, SSH1, PTPN4, MTMR3, CDKN3, CDC25B, EYA1, PTPRS, PTPRZ1, DUSP3, PTPMT1, PTPN5, DUSP16, PTPN6, PTP4A1, EYA4, EPM2A, DUSP22, DNAJC6, DUSP1, DUSP4, PTPRB, PTPN12, STYXL1, DUSP9, PTPRE, PTPRA, DUSP26, PTPN22, DUSP5, DUSP6, SSH2, PTPRF, DUSP10, ACP1, PTPN7, DUSP11, PTPRG, PTPRJ, DUSP15, PTPRO, PTPN14, PTPRK, PTPRR, PTPRD, PTPRN2, DUSP2, PTPDC1, EYA3, CDC25C, DUSP23, DUSP19, PTPN13, CDC25A, DUSP7, DUSP18, PTPN9, FRMPD2, SSH3, PTPRM, PTPN2, PTPN11, PTP4A2, PTP4A3, DUSP8, DUSP28, DUSP29, DUSP21, PTPRT, PTPN1, STYXL2, CHMP4A, TPTE, DUSP14, PADI2, PADI3, PADI1, PADI4, PADI6, ADPRH

Subsystem: Protein modification